Methylobacterium_SEED_model (roschlec/phdproject): Lysine biosynthesis
Organism: Methylobacterium radiotolerans
9 reactions and 8 genes.
The model file names no subsystems; reactions are grouped by the subsystem or pathway that their identifiers have in BiGG, VMH, KEGG or MetaCyc, so a group may be only a fragment of its pathway.

reaction | equation | compartment | EC | gene rule | PMID
N6-Acetyl-LL-2,6-diaminoheptanedioate amidohydrolase | H2O + N-acetyl-LL-2,6-diaminopimelate ⇌ Acetate + LL-2,6-Diaminopimelate | cytosol_0 | 3.5.1.47 | fig|6666666.295457.peg.4727 or fig|6666666.295457.peg.3521 | -
LL-2,6-Diaminoheptanedioate 2-epimerase | LL-2,6-Diaminopimelate ⇌ meso-2,6-Diaminopimelate | cytosol_0 | 5.1.1.7 | fig|6666666.295457.peg.5215 | -
UDP N acetylmuramoyl L alanyl D glutamate L meso 2 6 diaminoheptanedioate gamma ligase ADP forming | ATP + meso-2,6-Diaminopimelate + UDP-N-acetylmuramoyl-L-alanyl-D-glutamate → ADP + Phosphate + H+ + UDP-N-acetylmuramoyl-L-alanyl-D-gamma-glutamyl-meso-2-6-diaminopimelate | cytosol_0 | 6.3.2.13 | fig|6666666.295457.peg.2323 | -
UDP N acetylmuramoyl L alanyl D glutamyl meso 2 6 diaminoheptanedioate D alanyl D alanine ligaseADP forming | UDP-N-acetylmuramoyl-L-alanyl-D-gamma-glutamyl-meso-2-6-diaminopimelate + Ala-Ala + ATP → Phosphate + UDP-N-acetylmuramoyl-L-alanyl-D-glutamyl-6-carboxy-L-lysyl-D-alanyl- D-alanine + H+ + ADP | cytosol_0 | 6.3.2.10, 6.3.2.15 | unknown gene | -
meso 2 6 diaminoheptanedioate carboxy lyase L lysine forming | H+ + meso-2,6-Diaminopimelate → CO2 + L-Lysine | cytosol_0 | 4.1.1.20 | fig|6666666.295457.peg.3975 | -
N6 L 1 3 Dicarboxypropyl L lysine NAD plus oxidoreductase L lysine forming | H2O + NAD + Saccharopine ⇌ NADH + 2-Oxoglutarate + L-Lysine + H+ | cytosol_0 | 1.5.1.7 | fig|6666666.295457.peg.3249 | -
N-Succinyl-LL-2,6-diaminoheptanedioate amidohydrolase | H2O + N-Succinyl-L-2,6-diaminopimelate ⇌ Succinate + LL-2,6-Diaminopimelate | cytosol_0 | 3.5.1.18 | fig|6666666.295457.peg.3093 | -
rxn03012 | L-2-Amino-6-oxopimelate → H2O + H+ + tetrahydrodipicolinate | cytosol_0 | 3.5.99.- | unknown gene | -
Succinyl CoA 2 3 4 5 tetrahydropyridine 2 6 dicarboxylate N succinyltransferase | CoA + N-Succinyl-L-2-amino-6-oxopimelate → H2O + Succinyl-CoA + tetrahydrodipicolinate | cytosol_0 | 2.3.1.117 | fig|6666666.295457.peg.4033 or fig|6666666.295457.peg.4033 | -